Microbial metabolism in diverse environments - Staphylococcus aureus subsp. aureus M013 (CA-MRSA)
KEGG pathway suu01120
Organism: Staphylococcus aureus subsp. aureus M013 (CA-MRSA) (Prokaryotes > Bacteria > Bacilli > Staphylococcus)
The steps and any description are KEGG's general ones. This genome's genes are matched to them by orthology.
Only part of this genome's gene assignments is listed here.
Class: Pathway map

## Formaldehyde assimilation, ribulose monophosphate pathway (module M00345, complete in this genome)
1. D-Ribulose 5-phosphate + Formaldehyde <=> D-arabino-Hex-3-ulose 6-phosphate (R05338, EC 4.1.2.43). Catalysed by 3-hexulose-6-phosphate synthase: hxlA (M013TW_0558).
2. D-arabino-Hex-3-ulose 6-phosphate <=> D-Fructose 6-phosphate (R05339, EC 5.3.1.27). Catalysed by 6-phospho-3-hexuloisomerase: hxlB (M013TW_0559).
3. D-Fructose 6-phosphate <=> D-Fructose 1,6-bisphosphate. Reaction R00756.
4. D-Fructose 1,6-bisphosphate <=> D-Glyceraldehyde 3-phosphate. D-Fructose 1,6-bisphosphate <=> Glycerone phosphate + D-Glyceraldehyde 3-phosphate (R01068, EC 4.1.2.13). Catalysed by fructose-bisphosphate aldolase, class I: M013TW_2584.

## Reductive citrate cycle (Arnon-Buchanan cycle) (module M00173, partly present)
1. Acetyl-CoA <=> Pyruvate. 2 Reduced ferredoxin + Acetyl-CoA + CO2 + 2 H+ <=> 2 Oxidized ferredoxin + Pyruvate + CoA (R01196, EC 1.2.7.11). Catalysed by 2-oxoglutarate/2-oxoacid ferredoxin oxidoreductase subunit alpha: M013TW_1231; 2-oxoglutarate/2-oxoacid ferredoxin oxidoreductase subunit beta: M013TW_1232.
2. Pyruvate <=> Phosphoenolpyruvate. Reaction R00199 or R00206.
3. Phosphoenolpyruvate <=> Oxaloacetate. Reaction R00345.
4. Oxaloacetate <=> (S)-Malate. Reaction R00342.
5. (S)-Malate <=> Fumarate. (S)-Malate <=> Fumarate + H2O (R01082, EC 4.2.1.2). Catalysed by fumarate hydratase, class II: fumC (M013TW_1857).
6. Fumarate <=> Succinate. Quinone + Succinate <=> Hydroquinone + Fumarate (R02164, EC 1.3.5.1). Catalysed by succinate dehydrogenase flavoprotein subunit: sdhA (M013TW_1081); succinate dehydrogenase iron-sulfur subunit: sdhB (M013TW_1082).
7. Succinate <=> Succinyl-CoA. ATP + Succinate + CoA <=> ADP + Orthophosphate + Succinyl-CoA (R00405, EC 6.2.1.5). Catalysed by succinyl-CoA synthetase alpha subunit: sucD (M013TW_1184); succinyl-CoA synthetase beta subunit: sucC (M013TW_1183).
8. Succinyl-CoA <=> 2-Oxoglutarate. 2 Reduced ferredoxin + Succinyl-CoA + CO2 + 2 H+ <=> 2 Oxidized ferredoxin + 2-Oxoglutarate + CoA (R01197, EC 1.2.7.11, 1.2.7.3). Catalysed by 2-oxoglutarate/2-oxoacid ferredoxin oxidoreductase subunit alpha: M013TW_1231; 2-oxoglutarate/2-oxoacid ferredoxin oxidoreductase subunit beta: M013TW_1232.
9. 2-Oxoglutarate <=> Isocitrate. Isocitrate + NADP+ <=> 2-Oxoglutarate + CO2 + NADPH + H+ (R00267, EC 1.1.1.42). Catalysed by isocitrate dehydrogenase: M013TW_1707.
10. Isocitrate <=> cis-Aconitate. Isocitrate <=> cis-Aconitate + H2O (R01900, EC 4.2.1.3). Catalysed by aconitate hydratase A / 2-methylisocitrate dehydratase: acnA (M013TW_1297).
11. cis-Aconitate <=> Citrate. Citrate <=> cis-Aconitate + H2O (R01325, EC 4.2.1.3). Catalysed by aconitate hydratase A / 2-methylisocitrate dehydratase: acnA.
12. Citrate <=> (3S)-Citryl-CoA. Reaction R01322.
13. (3S)-Citryl-CoA <=> Oxaloacetate + Acetyl-CoA. Reaction R00354.

## Assimilatory nitrate reduction, nitrate => ammonia (module M00531, partly present)
1. Nitrate <=> Nitrite. Nitrite + Acceptor + H2O <=> Nitrate + Reduced acceptor (R00798, EC 1.7.99.-). Catalysed by nitrate reductase / nitrite oxidoreductase, alpha subunit: M013TW_2358; nitrate reductase / nitrite oxidoreductase, beta subunit: narH (M013TW_2357); nitrate reductase gamma subunit: narI (M013TW_2355).
2. Nitrite <=> Ammonia. Ammonia + 3 NAD+ + 2 H2O <=> Nitrite + 3 NADH + 3 H+ (R00787, EC 1.7.1.4). Catalysed by nitrite reductase [NAD(P)H] small subunit: nirD (M013TW_2360); nitrite reductase [NAD(P)H] large subunit: M013TW_2361. Alternatively: Ammonia + 3 NADP+ + 2 H2O <=> Nitrite + 3 NADPH + 3 H+ (R00789, EC 1.7.1.4). Catalysed by nitrite reductase [NAD(P)H] small subunit: nirD; nitrite reductase [NAD(P)H] large subunit: M013TW_2361.

## Pentose phosphate pathway, oxidative phase, glucose-6P => ribulose-5P (module M00006, partly present)
1. beta-D-Glucose 6-phosphate <=> D-Glucono-1,5-lactone 6-phosphate. Reaction R02736 or R10907.
2. D-Glucono-1,5-lactone 6-phosphate <=> 6-Phospho-D-gluconate. Reaction R02035.
3. 6-Phospho-D-gluconate <=> D-Ribulose 5-phosphate. 6-Phospho-D-gluconate + NADP+ <=> D-Ribulose 5-phosphate + CO2 + NADPH + H+ (R01528, EC 1.1.1.44). Catalysed by 6-phosphogluconate dehydrogenase: gndA (M013TW_1526). Alternatively: 6-Phospho-D-gluconate + NAD+ <=> D-Ribulose 5-phosphate + CO2 + NADH + H+ (R10221, EC 1.1.1.343). Catalysed by 6-phosphogluconate dehydrogenase: gndA.

## Further reactions
- Acetyl-CoA <=> Malonyl-CoA. ATP + Acetyl-CoA + HCO3- <=> ADP + Orthophosphate + Malonyl-CoA (R00742, EC 6.4.1.2). Catalysed by acetyl-CoA carboxylase, biotin carboxylase subunit: M013TW_03440, accC (M013TW_1542); acetyl-CoA carboxylase carboxyl transferase subunit alpha: M013TW_1712; acetyl-CoA carboxylase carboxyl transferase subunit beta: M013TW_1713; acetyl-CoA carboxylase biotin carboxyl carrier protein: accB (M013TW_1543), M013TW_1626.
- Acetoacetyl-CoA <=> Acetyl-CoA. 2 Acetyl-CoA <=> CoA + Acetoacetyl-CoA (R00238, EC 2.3.1.16, 2.3.1.9). Catalysed by acetyl-CoA C-acetyltransferase: M013TW_0333, M013TW_0563; acetyl-CoA acyltransferase: M013TW_0210.
- Acetaldehyde <=> Acetyl-CoA. Acetaldehyde + CoA + NAD+ <=> Acetyl-CoA + NADH + H+ (R00228, EC 1.2.1.10). Catalysed by acetaldehyde dehydrogenase / alcohol dehydrogenase: adhE (M013TW_0138).
- Isocitrate <=> Oxalosuccinate. Isocitrate + NADP+ <=> Oxalosuccinate + NADPH + H+ (R01899, EC 1.1.1.42). Catalysed by isocitrate dehydrogenase: M013TW_1707.
- Oxalosuccinate <=> 2-Oxoglutarate. Oxalosuccinate <=> 2-Oxoglutarate + CO2 (R00268, EC 1.1.1.42). Catalysed by isocitrate dehydrogenase: M013TW_1707.
- 2-Oxoglutarate <=> L-Glutamate. L-Glutamate + NADP+ + H2O <=> 2-Oxoglutarate + Ammonia + NADPH + H+ (R00248, EC 1.4.1.13). Catalysed by glutamate synthase (NADPH) large chain: gltB (M013TW_0436).
- 3-Phospho-D-glycerate <=> 3-Phospho-D-glyceroyl phosphate. ATP + 3-Phospho-D-glycerate <=> ADP + 3-Phospho-D-glyceroyl phosphate (R01512, EC 2.7.2.3). Catalysed by phosphoglycerate kinase: pgk (M013TW_0764).
- 3-Phospho-D-glyceroyl phosphate <=> D-Glyceraldehyde 3-phosphate. D-Glyceraldehyde 3-phosphate + Orthophosphate + NAD+ <=> 3-Phospho-D-glyceroyl phosphate + NADH + H+ (R01061, EC 1.2.1.12, 1.2.1.59). Catalysed by glyceraldehyde 3-phosphate dehydrogenase (phosphorylating): gap (M013TW_0763); glyceraldehyde-3-phosphate dehydrogenase (NAD(P)+) (phosphorylating): gap (M013TW_1700).
- 3-Phospho-D-glyceroyl phosphate <=> D-Glyceraldehyde 3-phosphate. D-Glyceraldehyde 3-phosphate + Orthophosphate + NADP+ <=> 3-Phospho-D-glyceroyl phosphate + NADPH + H+ (R01063, EC 1.2.1.59). Catalysed by glyceraldehyde-3-phosphate dehydrogenase (NAD(P)+) (phosphorylating): gap.
- D-Glyceraldehyde 3-phosphate <=> Glycerone phosphate (R01015, EC 5.3.1.1). Catalysed by triosephosphate isomerase (TIM): M013TW_0765.
- D-Fructose 6-phosphate + D-Glyceraldehyde 3-phosphate <=> D-Erythrose 4-phosphate + D-Xylulose 5-phosphate (R01067, EC 2.2.1.1). Catalysed by transketolase: tkt (M013TW_1290).
- D-Erythrose 4-phosphate + Glycerone phosphate <=> Sedoheptulose 1,7-bisphosphate. Sedoheptulose 1,7-bisphosphate <=> Glycerone phosphate + D-Erythrose 4-phosphate (R01829, EC 4.1.2.13). Catalysed by fructose-bisphosphate aldolase, class I: M013TW_2584.
- Sedoheptulose 7-phosphate + D-Glyceraldehyde 3-phosphate <=> D-Ribose 5-phosphate + D-Xylulose 5-phosphate (R01641, EC 2.2.1.1). Catalysed by transketolase: tkt.
- D-Glycerate <=> 2-Phospho-D-glycerate. D-Glycerate + ATP <=> 2-Phospho-D-glycerate + ADP (R08572, EC 2.7.1.165). Catalysed by glycerate 2-kinase: M013TW_0729, M013TW_2395.
- 3-Oxoadipyl-CoA <=> Succinyl-CoA. Succinyl-CoA + Acetyl-CoA <=> CoA + 3-Oxoadipyl-CoA (R00829, EC 2.3.1.16). Catalysed by acetyl-CoA acyltransferase: M013TW_0210.
- Acetyl phosphate <=> Acetyl-CoA. Acetyl-CoA + Orthophosphate <=> CoA + Acetyl phosphate (R00230, EC 2.3.1.8). Catalysed by phosphate acetyltransferase: pta (M013TW_0576).
- L-Aspartate <=> 4-Phospho-L-aspartate. ATP + L-Aspartate <=> ADP + 4-Phospho-L-aspartate (R00480, EC 2.7.2.4). Catalysed by aspartate kinase: M013TW_1275.
- Ascorbate <=> L-Ascorbate 6-phosphate. Protein N(pi)-phospho-L-histidine + Ascorbate <=> Protein histidine + L-Ascorbate 6-phosphate (R07671, EC 2.7.1.194). Catalysed by ascorbate PTS system EIIA or EIIAB component: M013TW_0311; ascorbate PTS system EIIB component: M013TW_0310; ascorbate PTS system EIIC component: M013TW_0309.
- Oxaloacetate <=> Phosphoenolpyruvate. ATP + Oxaloacetate <=> ADP + Phosphoenolpyruvate + CO2 (R00341, EC 4.1.1.49). Catalysed by phosphoenolpyruvate carboxykinase (ATP): pckA (M013TW_1801).
- Nitrate <=> Nitrite. Nitrate + Hydroquinone <=> Nitrite + Quinone + H2O (R09497, EC 1.7.5.1). Catalysed by nitrate reductase / nitrite oxidoreductase, alpha subunit: M013TW_2358; nitrate reductase / nitrite oxidoreductase, beta subunit: narH; nitrate reductase gamma subunit: narI.
- (Z)-But-2-ene-1,2,3-tricarboxylate <=> (2S,3R)-3-Hydroxybutane-1,2,3-tricarboxylate. (2S,3R)-3-Hydroxybutane-1,2,3-tricarboxylate <=> (Z)-But-2-ene-1,2,3-tricarboxylate + H2O (R04425, EC 4.2.1.99). Catalysed by aconitate hydratase A / 2-methylisocitrate dehydratase: acnA.
- (S)-Malate <=> Oxaloacetate. (S)-Malate + Quinone <=> Oxaloacetate + Hydroquinone (R00361, EC 1.1.5.4). Catalysed by malate dehydrogenase (quinone): mqo (M013TW_2326), mqo (M013TW_2585).
- Pyruvate <=> Phosphoenolpyruvate. ATP + Pyruvate <=> ADP + Phosphoenolpyruvate (R00200, EC 2.7.1.40). Catalysed by pyruvate kinase: pyk (M013TW_1710).
- Pyruvate <=> Acetyl-CoA. Pyruvate + CoA + NAD+ <=> Acetyl-CoA + CO2 + NADH + H+ (R00209, EC 1.2.1.104). Catalysed by pyruvate dehydrogenase E1 component subunit alpha: pdhA (M013TW_1025); dihydrolipoyl dehydrogenase: lpdA (M013TW_1028), lpdA (M013TW_1534).
- Pyruvate <=> Acetyl-CoA. Acetyl-CoA + Formate <=> CoA + Pyruvate (R00212, EC 2.3.1.54). Catalysed by formate C-acetyltransferase: pflB (M013TW_0205).
- L-Glutamate <=> L-Glutamine. 2 L-Glutamate + NADP+ <=> L-Glutamine + 2-Oxoglutarate + NADPH + H+ (R00114, EC 1.4.1.13). Catalysed by glutamate synthase (NADPH) large chain: gltB.
- 2-Oxoglutarate <=> Succinyl-CoA. 2-Oxoglutarate + CoA + NAD+ <=> Succinyl-CoA + CO2 + NADH + H+ (R08549, EC 1.2.1.105). Catalysed by 2-oxoglutarate dehydrogenase E1 component: M013TW_1358; dihydrolipoyl dehydrogenase: lpdA; 2-oxoglutarate dehydrogenase E2 component (dihydrolipoamide succinyltransferase): sucB (M013TW_1357).
- (S)-4-Amino-5-oxopentanoate <=> 5-Aminolevulinate. 5-Aminolevulinate <=> (S)-4-Amino-5-oxopentanoate (R02272, EC 5.4.3.8). Catalysed by glutamate-1-semialdehyde 2,1-aminomutase: M013TW_1898.
- 5-Aminolevulinate <=> Porphobilinogen. 2 5-Aminolevulinate <=> Porphobilinogen + 2 H2O (R00036, EC 4.2.1.24). Catalysed by porphobilinogen synthase: hemB (M013TW_1682).
- Porphobilinogen <=> Hydroxymethylbilane. 4 Porphobilinogen + H2O <=> Hydroxymethylbilane + 4 Ammonia (R00084, EC 2.5.1.61). Catalysed by hydroxymethylbilane synthase: hemC (M013TW_1684).
- Uroporphyrinogen III <=> Precorrin 2. 2 S-Adenosyl-L-methionine + Uroporphyrinogen III <=> 2 S-Adenosyl-L-homocysteine + Precorrin 2 (R03194, EC 2.1.1.107). Catalysed by uroporphyrin-III C-methyltransferase: cobA (M013TW_2359).
- L-Serine <=> O-Acetyl-L-serine. L-Serine + Acetyl-CoA <=> O-Acetyl-L-serine + CoA (R00586, EC 2.3.1.30). Catalysed by serine O-acetyltransferase: cysE (M013TW_0513).
- Hydrogen sulfide + O-Acetyl-L-serine <=> Acetate + L-Cysteine. O-Acetyl-L-serine + Hydrogen sulfide <=> L-Cysteine + Acetate (R00897, EC 2.5.1.47). Catalysed by cysteine synthase: cysK (M013TW_0485).
- 2-Phospho-D-glycerate <=> 3-Phospho-D-glycerate (R01518, EC 5.4.2.11, 5.4.2.12). Catalysed by 2,3-bisphosphoglycerate-dependent phosphoglycerate mutase: M013TW_0355, M013TW_2377; 2,3-bisphosphoglycerate-independent phosphoglycerate mutase: M013TW_0766.
- D-Gluconic acid <=> 6-Phospho-D-gluconate. ATP + D-Gluconic acid <=> ADP + 6-Phospho-D-gluconate (R01737, EC 2.7.1.12). Catalysed by gluconokinase: gntK (M013TW_2471).
- 3-Oxopimeloyl-CoA <=> Glutaryl-CoA. 3-Oxopimeloyl-CoA + CoA <=> Glutaryl-CoA + Acetyl-CoA (R05586, EC 2.3.1.16). Catalysed by acetyl-CoA acyltransferase: M013TW_0210.
- Urea <=> HCO3- + Ammonia. Urea + 2 H2O <=> HCO3- + 2 Ammonia (R13420, EC 3.5.1.5). Catalysed by urease subunit alpha: ureC (M013TW_2247).
- Ammonia <=> L-Glutamine. ATP + L-Glutamate + Ammonia <=> ADP + Orthophosphate + L-Glutamine (R00253, EC 6.3.1.2). Catalysed by glutamine synthetase: glnA (M013TW_1250).
- 3'-Phosphoadenylyl sulfate <=> Adenylyl sulfate. 3'-Phosphoadenylyl sulfate + H2O <=> Adenylyl sulfate + Orthophosphate (R00508, EC 3.1.3.7). Catalysed by bifunctional oligoribonuclease and PAP phosphatase NrnA: pde2 (M013TW_1716).
- O-Succinyl-L-homoserine + Hydrogen sulfide <=> L-Homocysteine + Succinate (R01288, EC 2.5.1.48). Catalysed by cystathionine gamma-synthase: M013TW_0338.
- Carbamoyl phosphate <=> Ammonia + CO2. ATP + Ammonia + HCO3- <=> ADP + Carbamoyl phosphate + H2O (R00150, EC 2.7.2.2). Catalysed by carbamate kinase: arcC (M013TW_1101), arcC (M013TW_2613).
- D-Glucose 1-phosphate <=> UDP-glucose. UTP + D-Glucose 1-phosphate <=> Diphosphate + UDP-glucose (R00289, EC 2.7.7.9). Catalysed by UTP--glucose-1-phosphate uridylyltransferase: galU (M013TW_2466).
- (R)-Lactate <=> Pyruvate. (R)-Lactate + NAD+ <=> Pyruvate + NADH + H+ (R00704, EC 1.1.1.28). Catalysed by D-lactate dehydrogenase: M013TW_2533.
- Ethanol <=> Acetaldehyde. Ethanol + NAD+ <=> Acetaldehyde + NADH + H+ (R00754, EC 1.1.1.1). Catalysed by acetaldehyde dehydrogenase / alcohol dehydrogenase: adhE; alcohol dehydrogenase, propanol-preferring: adhP (M013TW_0594).
- D-Fructose 1-phosphate <=> Glycerone phosphate. D-Fructose 1-phosphate <=> Glycerone phosphate + D-Glyceraldehyde (R02568, EC 4.1.2.13). Catalysed by fructose-bisphosphate aldolase, class I: M013TW_2584.
- D-Glucose 1-phosphate <=> alpha-D-Glucose 6-phosphate (R00959, EC 5.4.2.2). Catalysed by phosphoglucomutase: M013TW_2456.
- Butanal <=> Butanoyl-CoA. Butanal + CoA + NAD+ <=> Butanoyl-CoA + NADH + H+ (R01172, EC 1.2.1.10). Catalysed by acetaldehyde dehydrogenase / alcohol dehydrogenase: adhE.
- Benzoyl phosphate <=> Benzoate. Benzoyl phosphate + H2O <=> Benzoate + Orthophosphate (R01421, EC 3.6.1.7). Catalysed by acylphosphatase: M013TW_1349.
- O-Phospho-L-homoserine <=> L-Threonine. O-Phospho-L-homoserine + H2O <=> L-Threonine + Orthophosphate (R01466, EC 4.2.3.1). Catalysed by threonine synthase: M013TW_1277.
- L-Threonine <=> Glycine. L-Threonine <=> Glycine + Acetaldehyde (R00751, EC 4.1.2.48). Catalysed by threonine aldolase: M013TW_1268.
- L-Homoserine <=> O-Succinyl-L-homoserine. Succinyl-CoA + L-Homoserine <=> CoA + O-Succinyl-L-homoserine (R01777, EC 2.3.1.46). Catalysed by homoserine O-acetyltransferase/O-succinyltransferase: M013TW_0013.
- (S)-Lactate <=> Pyruvate. (S)-Lactate + NAD+ <=> Pyruvate + NADH + H+ (R00703, EC 1.1.1.27). Catalysed by L-lactate dehydrogenase: M013TW_2579.
- (S)-Lactate <=> (S)-Malate. (S)-Malate <=> (S)-Lactate + CO2 (R11074, EC 4.1.1.101). Catalysed by malolactic enzyme: M013TW_0759.
- meso-2,6-Diaminoheptanedioate <=> L-Lysine. meso-2,6-Diaminoheptanedioate <=> L-Lysine + CO2 (R00451, EC 4.1.1.20). Catalysed by diaminopimelate decarboxylase: lysA (M013TW_1344).
- D-Fructose <=> D-Fructose 1-phosphate. Protein N(pi)-phospho-L-histidine + D-Fructose <=> Protein histidine + D-Fructose 1-phosphate (R03232, EC 2.7.1.202). Catalysed by fructose PTS system EIIBC or EIIC component: M013TW_0686.
- 7-Methyl-3-oxo-6-octenoyl-CoA <=> 5-Methylhex-4-enoyl-CoA + Acetyl-CoA. 7-Methyl-3-oxo-6-octenoyl-CoA + CoA <=> 5-Methylhex-4-enoyl-CoA + Acetyl-CoA (R08091, EC 2.3.1.16). Catalysed by acetyl-CoA acyltransferase: M013TW_0210.
- 5-Methyl-3-oxo-4-hexenoyl-CoA <=> 3-Methylcrotonyl-CoA. 5-Methyl-3-oxo-4-hexenoyl-CoA + CoA <=> 3-Methylcrotonyl-CoA + Acetyl-CoA (R08095, EC 2.3.1.16). Catalysed by acetyl-CoA acyltransferase: M013TW_0210.
- trans-3-Chloro-2-propene-1-ol <=> trans-3-Chloroallyl aldehyde. trans-3-Chloro-2-propene-1-ol + NAD+ <=> trans-3-Chloroallyl aldehyde + NADH + H+ (R05233, EC 1.1.1.1). Catalysed by acetaldehyde dehydrogenase / alcohol dehydrogenase: adhE; alcohol dehydrogenase, propanol-preferring: adhP.
- cis-3-Chloro-2-propene-1-ol <=> cis-3-Chloroallyl aldehyde. cis-3-Chloro-2-propene-1-ol + NAD+ <=> cis-3-Chloroallyl aldehyde + NADH + H+ (R05234, EC 1.1.1.1). Catalysed by acetaldehyde dehydrogenase / alcohol dehydrogenase: adhE; alcohol dehydrogenase, propanol-preferring: adhP.
- Benzoylacetyl-CoA <=> Benzoyl-CoA. Benzoylacetyl-CoA + CoA <=> Benzoyl-CoA + Acetyl-CoA (R05506, EC 2.3.1.16). Catalysed by acetyl-CoA acyltransferase: M013TW_0210.
- 1-Hydroxymethylnaphthalene <=> 1-Naphthaldehyde. 1-Hydroxymethylnaphthalene + NAD+ <=> 1-Naphthaldehyde + NADH + H+ (R06917, EC 1.1.1.1). Catalysed by acetaldehyde dehydrogenase / alcohol dehydrogenase: adhE; alcohol dehydrogenase, propanol-preferring: adhP.
- (2-Naphthyl)methanol <=> 2-Naphthaldehyde. (2-Naphthyl)methanol + NAD+ <=> 2-Naphthaldehyde + NADH + H+ (R06927, EC 1.1.1.1). Catalysed by acetaldehyde dehydrogenase / alcohol dehydrogenase: adhE; alcohol dehydrogenase, propanol-preferring: adhP.
- (R)-Lactate <=> Methylglyoxal. (R)-Lactate <=> Methylglyoxal + H2O (R09796, EC 4.2.1.130). Catalysed by D-lactate dehydratase / protein deglycase: hchA (M013TW_0538).
- 3,24-Dioxocholest-4-en-26-oyl-CoA <=> 3-Oxochol-4-en-24-oyl-CoA. 3,24-Dioxocholest-4-en-26-oyl-CoA + CoA <=> 3-Oxochol-4-en-24-oyl-CoA + Propanoyl-CoA (R13467, EC 2.3.1.16). Catalysed by acetyl-CoA acyltransferase: M013TW_0210.
- 3,22-Dioxochol-4-en-24-oyl-CoA <=> 3-Oxopregnene-20-carboxyl-CoA. 3,22-Dioxochol-4-en-24-oyl-CoA + CoA <=> 3-Oxopregnene-20-carboxyl-CoA + Acetyl-CoA (R13471, EC 2.3.1.16). Catalysed by acetyl-CoA acyltransferase: M013TW_0210.
- 3-[(3aS,4S,5R,7aS)-5-Hydroxy-7a-methyl-1-oxooctahydro-1H-inden-4-yl]-3-oxopropanoyl-CoA <=> (3aS,4S,5R,7aS)-5-Hydroxy-7a-methyl-1-oxooctahydro-1H-indene-4-carboxyl-CoA + Acetyl-CoA. 3-[(3aS,4S,5R,7aS)-5-Hydroxy-7a-methyl-1-oxooctahydro-1H-inden-4-yl]-3-oxopropanoyl-CoA + CoA <=> (3aS,4S,5R,7aS)-5-Hydroxy-7a-methyl-1-oxooctahydro-1H-indene-4-carboxyl-CoA + Acetyl-CoA (R13479, EC 2.3.1.16). Catalysed by acetyl-CoA acyltransferase: M013TW_0210.
- 9-Carboxy-6-methyl-3,7-dioxononanoyl-CoA <=> 7-Carboxy-4-methyl-5-oxoheptanoyl-CoA. 9-Carboxy-6-methyl-3,7-dioxononanoyl-CoA + CoA <=> 7-Carboxy-4-methyl-5-oxoheptanoyl-CoA + Acetyl-CoA (R13483, EC 2.3.1.16). Catalysed by acetyl-CoA acyltransferase: M013TW_0210.

## Modules complete in this genome
- Formaldehyde assimilation, ribulose monophosphate pathway (M00345)
- Pentose phosphate pathway, non-oxidative phase, fructose-6P => ribose-5P (M00007)
- Phosphate acetyltransferase-acetate kinase pathway, acetyl-CoA => acetate (M00579)
- Pentose phosphate pathway, archaea, fructose-6P => ribose-5P (M00580)

## Related pathways
- Glycolysis / Gluconeogenesis; Citrate cycle (TCA cycle); Pentose phosphate pathway; Fructose and mannose metabolism; Ascorbate and aldarate metabolism; Purine metabolism; Glycine, serine and threonine metabolism; Lysine biosynthesis; Lysine degradation; Tyrosine metabolism; Phenylalanine metabolism; Benzoate degradation; Inositol phosphate metabolism; Pyruvate metabolism; Xylene degradation; Chloroalkane and chloroalkene degradation; Naphthalene degradation; Glyoxylate and dicarboxylate metabolism; Styrene degradation; Methane metabolism; Carbon fixation by Calvin cycle; Other carbon fixation pathways; Vitamin B6 metabolism; Nicotinate and nicotinamide metabolism; Pinene, camphor and geraniol degradation; Nitrogen metabolism; Sulfur metabolism
